KBase model GCF_000961095.1: Fatty acid elongation
Organism: Paenibacillus beijingensis
11 reactions and 3 genes.
The model file names no subsystems; reactions are grouped by the subsystem or pathway that their identifiers have in BiGG, VMH, KEGG or MetaCyc, so a group may be only a fragment of its pathway.

1. (S)-3-Hydroxyhexadecanoyl-CoA:NAD+ oxidoreductase (rxn03239_c0), EC 1.1.1.211, 1.1.1.35
   NAD + (S)-3-Hydroxyhexadecanoyl-CoA ⇌ NADH + H+ + 3-Oxopalmitoyl-CoA  (cytosol)
   Genes: VN24_RS24505

2. (S)-Hydroxydecanoyl-CoA hydro-lyase (rxn03245_c0), EC 4.2.1.17, 4.2.1.74
   (S)-Hydroxydecanoyl-CoA ⇌ H2O + (2E)-Decenoyl-CoA  (cytosol)
   Genes: VN24_RS14330 and VN24_RS17185

3. (S)-3-Hydroxydodecanoyl-CoA hydro-lyase (rxn02911_c0), EC 4.2.1.17, 4.2.1.74
   (S)-3-Hydroxydodecanoyl-CoA ⇌ H2O + (2E)-Dodecenoyl-CoA  (cytosol)
   Genes: VN24_RS14330 and VN24_RS17185

4. (S)-3-Hydroxytetradecanoyl-CoA:NAD+ oxidoreductase (rxn06777_c0), EC 1.1.1.211, 1.1.1.35
   NAD + (S)-3-Hydroxytetradecanoyl-CoA ⇌ NADH + H+ + 3-Oxotetradecanoyl-CoA  (cytosol)
   Genes: VN24_RS24505

5. (S)-3-Hydroxyhexadecanoyl-CoA hydro-lyase (rxn03240_c0), EC 4.2.1.17, 4.2.1.74
   (S)-3-Hydroxyhexadecanoyl-CoA ⇌ H2O + (2E)-Hexadecenoyl-CoA  (cytosol)
   Genes: VN24_RS14330 and VN24_RS17185

6. (S)-Hydroxydecanoyl-CoA:NAD+ oxidoreductase (rxn03244_c0), EC 1.1.1.211, 1.1.1.35
   NAD + (S)-Hydroxydecanoyl-CoA ⇌ NADH + H+ + 3-Oxodecanoyl-CoA  (cytosol)
   Genes: VN24_RS24505

7. (S)-Hydroxyoctanoyl-CoA hydro-lyase (rxn03247_c0), EC 4.2.1.17, 4.2.1.74
   (S)-Hydroxyoctanoyl-CoA ⇌ H2O + (2E)-Octenoyl-CoA  (cytosol)
   Genes: VN24_RS14330 and VN24_RS17185

8. (S)-Hydroxyhexanoyl-CoA:NAD+ oxidoreductase (rxn03249_c0), EC 1.1.1.211, 1.1.1.35
   NAD + (S)-Hydroxyhexanoyl-CoA ⇌ NADH + H+ + 3-Oxohexanoyl-CoA  (cytosol)
   Genes: VN24_RS24505

9. (S)-3-Hydroxydodecanoyl-CoA:NAD+ oxidoreductase (rxn03242_c0), EC 1.1.1.211, 1.1.1.35
   NAD + (S)-3-Hydroxydodecanoyl-CoA ⇌ NADH + H+ + 3-Oxododecanoyl-CoA  (cytosol)
   Genes: VN24_RS24505

10. (S)-3-Hydroxytetradecanoyl-CoA hydro-lyase (rxn03241_c0), EC 4.2.1.17, 4.2.1.74
   (S)-3-Hydroxytetradecanoyl-CoA ⇌ H2O + (2E)-Tetradecenoyl-CoA  (cytosol)
   Genes: VN24_RS14330 and VN24_RS17185

11. (S)-Hydroxyoctanoyl-CoA:NAD+ oxidoreductase (rxn03246_c0), EC 1.1.1.211, 1.1.1.35
   NAD + (S)-Hydroxyoctanoyl-CoA ⇌ NADH + H+ + 3-Oxooctanoyl-CoA  (cytosol)
   Genes: VN24_RS24505